Purine metabolism in Saccharomyces cerevisiae
Subsystem of Lahtvee2016 - Automatically generated model for S. cerevisiae - etoh40_3 (BioModels MODEL1511100005), a genome-scale metabolic model of Saccharomyces cerevisiae. It holds 19 reactions.

1. Phosphoribosylaminoimidazole-succinocarboxamide synthase (r0341), EC 6.3.2.6
   ATP + L-aspartate + 1-(5-phospho-D-ribosyl)-5-amino-4-imidazolecarboxylate <=> ADP + (2S)-2-[5-amino-1-(5-phospho-beta-D-ribosyl)imidazole-4-carboxamido]succinic acid + phosphate  (cytosol)

2. Adenylosuccinate lyase (r0342), EC 4.3.2.2
   (2S)-2-[5-amino-1-(5-phospho-beta-D-ribosyl)imidazole-4-carboxamido]succinic acid <=> fumarate + 5-amino-1-(5-phospho-D-ribosyl)imidazole-4-carboxamide  (cytosol)

3. Phosphoribosylaminoimidazolecarboxamide formyltransferase (r0347), EC 2.1.2.3
   10-formyltetrahydrofolate + 5-amino-1-(5-phospho-D-ribosyl)imidazole-4-carboxamide <=> 5-formamido-1-(5-phospho-D-ribosyl)imidazole-4-carboxamide + tetrahydrofolate  (cytosol)

4. IMP cyclohydrolase (r0348), EC 3.5.4.10
   5-formamido-1-(5-phospho-D-ribosyl)imidazole-4-carboxamide <=> IMP + H2O  (cytosol)

5. Adenylosuccinate synthetase (r0349), EC 6.3.4.4
   IMP + GTP + L-aspartate => GDP + N6-(1,2-dicarboxyethyl)-AMP + phosphate  (cytosol)

6. Adenylosuccinate lyase (r0350), EC 4.3.2.2
   N6-(1,2-dicarboxyethyl)-AMP <=> AMP + fumarate  (cytosol)

7. Probable inosine-5'-monophosphate dehydrogenase IMD3 (r0361), EC 1.1.1.205
   IMP + NAD(+) + H2O => xanthosine 5'-phosphate + NADH  (cytosol)

8. GMP synthase [glutamine-hydrolyzing] (r0351), EC 6.3.5.2
   xanthosine 5'-phosphate + ATP + L-glutamine + H2O => AMP + GMP + L-glutamate + diphosphate  (cytosol)

9. Guanylate kinase (r0401), EC 2.7.4.8
   GMP + ATP <=> ADP + GDP  (cytosol)

10. Guanylate kinase (r0403), EC 2.7.4.8
   GMP + dATP <=> GDP + dADP  (cytosol)

11. Phosphoribosylaminoimidazole carboxylase (r0340), EC 4.1.1.21
   1-(5-phospho-D-ribosyl)-5-amino-4-imidazolecarboxylate <=> 5-amino-1-(5-phospho-D-ribosyl)imidazole + CO2  (cytosol)

12. Amidophosphoribosyltransferase (r0346), EC 2.4.2.14
   L-glutamine + 5-phospho-alpha-D-ribose 1-diphosphate + H2O => 5-phospho-D-ribosylamine + L-glutamate + diphosphate  (cytosol)

13. Phosphoribosylamine--glycine ligase (r0345), EC 6.3.4.13
   ATP + glycine + 5-phospho-D-ribosylamine <=> ADP + N(1)-(5-phospho-D-ribosyl)glycinamide + phosphate  (cytosol)

14. Phosphoribosylglycinamide formyltransferase (r0151), EC 2.1.2.2
   10-formyltetrahydrofolate + N(1)-(5-phospho-D-ribosyl)glycinamide => tetrahydrofolate + N(2)-formyl-N(1)-(5-phospho-D-ribosyl)glycinamide  (cytosol)

15. Phosphoribosylformylglycinamidine synthase (r0344), EC 6.3.5.3
   ATP + L-glutamine + N(2)-formyl-N(1)-(5-phospho-D-ribosyl)glycinamide + H2O => ADP + L-glutamate + 2-formamido-N(1)-(5-phospho-D-ribosyl)acetamidine + phosphate  (cytosol)

16. Phosphoribosylformylglycinamidine cyclo-ligase (r0343), EC 6.3.3.1
   ATP + 2-formamido-N(1)-(5-phospho-D-ribosyl)acetamidine => ADP + 5-amino-1-(5-phospho-D-ribosyl)imidazole + phosphate  (cytosol)

17. AMP deaminase (r0352), EC 3.5.4.6
   AMP + H2O => IMP + NH3  (cytosol)

18. ATP adenylyltransferase (APA2_OLD), EC 2.7.7.53
   ADP + ATP => P1,P4-bis(5'-adenosyl) tetraphosphate + phosphate  (cytosol)

19. Guanylate kinase (r0402), EC 2.7.4.8
   dGMP + ATP <=> dGDP + ADP  (cytosol)